One subsystem of Path2Models BMID000000141512, a genome-scale metabolic model of Sphingopyxis alaskensis (strain DSM 13593 / LMG 18877 / RB2256): 2 reactions and 2 genes.
The model assigns no subsystems; reactions are grouped by the KEGG pathway of their KEGG reaction, so a group may be only a fragment of its pathway. Arrows are two-way because the pipeline did not curate directions.

1. Penicillin hydrolase, EC 3.5.2.6
   H2O + penicillin <=> penicilloic acid  (intracellular)
   Genes: Sala_0174

2. Penicillin amidohydrolase, EC 3.5.1.11
   H2O + penicillin <=> 6-aminopenicillanic acid zwitterion + fatty acid anion  (intracellular)
   Genes: MetaCyc_GHHY_2424_MONOMER

Subsystem: Penicillin and cephalosporin biosynthesis